Reactions with no subsystem in an organism or community that the file does not name (part 5 of 5)
Subsystem of model_updatedBiggDatabase (BioSystemsUM/bit-analysis), a genome-scale metabolic model of an organism or community that the file does not name. It holds 767 reactions and 328 genes.

610. 3ig3p c+ser L c→g3p c+h2o c+trp L c, EC 4.2.1.20
   ser L c L-Serine + 3ig3p c C'-(3-Indolyl)-glycerol 3-phosphate → g3p c Glyceraldehyde 3-phosphate + trp L c L-Tryptophan + h2o c H2O H2O  (cytosol)
   Genes: WP_004083823 or WP_011097720

611. LalaDgluMdap c+atp c+uamr c→adp c+h c+pi c+ugmd c
   uamr c UDP-N-acetylmuramate + LalaDgluMdap c L-alanine-D-glutamate-meso-2,6-diaminoheptanedioate + atp c ATP C10H12N5O13P3 → pi c Phosphate + adp c ADP C10H12N5O10P2 + h c H+ + ugmd c UDP-N-acetylmuramoyl-L-alanyl-D-gamma-glutamyl-meso-2,6-diaminopimelate  (cytosol)
   Genes: WP_004090503 or WP_004087995

612. LalaDgluMdapDala c+atp c+uamr c→adp c+h c+pi c+um4p c
   uamr c UDP-N-acetylmuramate + LalaDgluMdapDala c L-alanine-D-glutamate-meso-2,6-diaminoheptanedioate-D-alanine + atp c ATP C10H12N5O13P3 → pi c Phosphate + adp c ADP C10H12N5O10P2 + h c H+ + um4p c UDP-N-acetylmuramoyl-L-alanyl-D-gamma-glutamyl-meso-2,6-diaminopimelate-D-alanine  (cytosol)
   Genes: WP_004090503 or WP_004087995

613. 3c2hmp c⇌2ippm c+h2o c, EC 4.2.1.33
   3c2hmp c 3-Carboxy-2-hydroxy-4-methylpentanoate ⇌ 2ippm c 2-Isopropylmaleate + h2o c H2O H2O  (cytosol)

614. frdp c+5.0ipdp c→octdp c+5.0ppi c, EC 2.5.1.90
   frdp c Farnesyl diphosphate + 5 ipdp c Isopentenyl diphosphate → 5 ppi c Diphosphate + octdp c All-trans-Octaprenyl diphosphate  (cytosol)
   Genes: WP_004083792

615. ipdp c+hexdp c→ppi c+hepdp c
   ipdp c Isopentenyl diphosphate + hexdp c All trans Hexaprenyl diphosphate C30H49O7P2 → ppi c Diphosphate + hepdp c All-trans-Heptaprenyl diphosphate  (cytosol)

616. sbzcoa c→coa c+dhna c, EC 4.1.3.36
   sbzcoa c O-Succinylbenzoyl-CoA → dhna c 1,4-Dihydroxy-2-naphthoate + coa c Coenzyme A  (cytosol)

617. atp c+trnatyr c+tyr L c→amp c+ppi c+tyrtrna c, EC 6.1.1.1
   trnatyr c TRNA(Tyr) + tyr L c L-Tyrosine + atp c ATP C10H12N5O13P3 → amp c AMP C10H12N5O7P + tyrtrna c L-Tyrosyl-tRNA(Tyr) + ppi c Diphosphate  (cytosol)
   Genes: WP_004087787

618. h2o c+dkmpp c→pi c+dhmtp c, EC 3.1.3.77
   dkmpp c 2,3-diketo-5-methylthio-1-phosphopentane + h2o c H2O H2O → pi c Phosphate + dhmtp c 1,2-Dihydroxy-5-(methylthio)pent-1-en-3-one  (cytosol)
   Genes: WP_004088321

619. o2 c+dhmtp c→for c+2.0h c+2kmb c, EC 1.13.11.54
   dhmtp c 1,2-Dihydroxy-5-(methylthio)pent-1-en-3-one + o2 c O2 O2 → for c Formate + 2 h c H+ + 2kmb c 2-keto-4-methylthiobutyrate  (cytosol)
   Genes: WP_004088322

620. gln L c+h2o c+prpp c→glu L c+ppi c+pram c, EC 2.4.2.14
   prpp c 5-Phospho-alpha-D-ribose 1-diphosphate + h2o c H2O H2O + gln L c L-Glutamine → glu L c L-Glutamate + ppi c Diphosphate + pram c 5-Phospho-beta-D-ribosylamine  (cytosol)
   Genes: WP_004085453

621. adphep DD c+adphep LD c+2.0udpg c+udpgal c+kdolipid4 HP c+adphep7p LD c→3.0adp c+3.0udp c+core lps hp c
   adphep DD c ADP-D-glycero-D-manno-heptose + udpgal c UDPgalactose + adphep7p LD c ADP-L-glycero-D-manno-heptose-7-phosphate + 2 udpg c UDPglucose + kdolipid4 HP c KDO-lipid IV(A) HP + adphep LD c ADP-L-glycero-D-manno-heptose → 3 adp c ADP C10H12N5O10P2 + core lps hp c Core lps hp + 3 udp c UDP C9H11N2O12P2  (cytosol)
   Genes: WP_004088625

622. udpg c⇌udpgal c, EC 5.1.3.2
   udpg c UDPglucose ⇌ udpgal c UDPgalactose  (cytosol)
   Genes: WP_011097543 or WP_004088689 or WP_004088268 or WP_004088425 or WP_004088690

623. cit c⇌icit c, EC 4.2.1.3
   cit c Citrate ⇌ icit c Isocitrate  (cytosol)
   Genes: WP_011097554 or WP_011097556

624. 3hpalmACP c+uacgam c→ACP c+u3aga2 c
   3hpalmACP c R-3-hydroxypalmitoyl-[acyl-carrier protein] + uacgam c UDP-N-acetyl-D-glucosamine → u3aga2 c UDP-3-O-(3-hydroxyhexadecanoyl)-N-acetylglucosamine + ACP c Acyl carrier protein  (cytosol)
   Genes: WP_011097591

625. h2o c+u3aga2 c→ac c+u3hga2 c
   u3aga2 c UDP-3-O-(3-hydroxyhexadecanoyl)-N-acetylglucosamine + h2o c H2O H2O → ac c Acetate + u3hga2 c UDP-3-O-(3-hydroxyhexadecanoyl)-D-glucosamine  (cytosol)
   Genes: WP_004090515

626. h2o c+u3aga HP c→ac c+u3hga HP c
   u3aga HP c UDP-3-O-(3-hydroxypalmetoyl)-N-acetylglucosamine + h2o c H2O H2O → ac c Acetate + u3hga HP c UDP-3-O(3-hydroxypalmetoyl)-D-glucosamine  (cytosol)
   Genes: WP_004090515

627. 3hoctaACP c+u3hga HP c→ACP c+h c+u23ga HP c
   3hoctaACP c (R)-3-Hydroxyoctadecanoyl-[acyl-carrier protein] + u3hga HP c UDP-3-O(3-hydroxypalmetoyl)-D-glucosamine → h c H+ + ACP c Acyl carrier protein + u23ga HP c UDP-2(3-hydroxyoctadecanoyl)-3(3-hydroxypalmetoyl)glucosamine  (cytosol)
   Genes: WP_004089333

628. h2o c+u23ga HP c→2.0h c+ump c+lipidX HP c
   h2o c H2O H2O + u23ga HP c UDP-2(3-hydroxyoctadecanoyl)-3(3-hydroxypalmetoyl)glucosamine → lipidX HP c LipidX HP + 2 h c H+ + ump c UMP C9H11N2O9P  (cytosol)

629. 6pgc c→2ddg6p c+h2o c, EC 4.2.1.12
   6pgc c 6-Phospho-D-gluconate → 2ddg6p c 2-Dehydro-3-deoxy-D-gluconate 6-phosphate + h2o c H2O H2O  (cytosol)
   Genes: WP_004087662 or WP_004089304

630. 2ddg6p c→g3p c+pyr c, EC 4.1.2.55, 4.1.2.14
   2ddg6p c 2-Dehydro-3-deoxy-D-gluconate 6-phosphate → g3p c Glyceraldehyde 3-phosphate + pyr c Pyruvate  (cytosol)
   Genes: WP_004089306

631. atp c+dnad c+gln L c+h2o c→amp c+glu L c+h c+nad c+ppi c, EC 6.3.5.1
   dnad c Deamino-NAD+ + atp c ATP C10H12N5O13P3 + h2o c H2O H2O + gln L c L-Glutamine → amp c AMP C10H12N5O7P + h c H+ + glu L c L-Glutamate + nad c Nicotinamide adenine dinucleotide + ppi c Diphosphate  (cytosol)
   Genes: WP_004572843

632. atp c+gln L c+trnagln c→amp c+glntrna c+ppi c, EC 6.1.1.18
   trnagln c TRNA(Gln) + atp c ATP C10H12N5O13P3 + gln L c L-Glutamine → amp c AMP C10H12N5O7P + ppi c Diphosphate + glntrna c L-Glutaminyl-tRNA(Gln)  (cytosol)
   Genes: WP_011097706

633. asp L c+atp c+gln L c+h2o c→amp c+asn L c+glu L c+h c+ppi c, EC 6.3.5.4
   asp L c L-Aspartate + atp c ATP C10H12N5O13P3 + h2o c H2O H2O + gln L c L-Glutamine → amp c AMP C10H12N5O7P + h c H+ + glu L c L-Glutamate + asn L c L-Asparagine + ppi c Diphosphate  (cytosol)

634. asn L c+atp c+trnaasn c→amp c+asntrna c+ppi c, EC 6.1.1.22
   trnaasn c TRNA Asn C10H17O10PR2 + asn L c L-Asparagine + atp c ATP C10H12N5O13P3 → amp c AMP C10H12N5O7P + asntrna c L-Asparaginyl-tRNA(Asn) + ppi c Diphosphate  (cytosol)
   Genes: WP_004090013 or WP_004090342

635. gln L c+prlp c→aicar c+eig3p c+glu L c+h c
   prlp c 5-[(5-phospho-1-deoxyribulos-1-ylamino)methylideneamino]-1-(5-phosphoribosyl)imidazole-4-carboxamide + gln L c L-Glutamine → aicar c 5-Amino-1-(5-Phospho-D-ribosyl)imidazole-4-carboxamide + h c H+ + glu L c L-Glutamate + eig3p c D-erythro-1-(Imidazol-4-yl)glycerol 3-phosphate  (cytosol)
   Genes: WP_004088319 or WP_004088318 or WP_004088317

636. atp c+gln L c+h2o c+xmp c→amp c+glu L c+gmp c+2.0h c+ppi c, EC 6.3.5.2
   atp c ATP C10H12N5O13P3 + h2o c H2O H2O + xmp c Xanthosine 5'-phosphate + gln L c L-Glutamine → amp c AMP C10H12N5O7P + 2 h c H+ + gmp c GMP C10H12N5O8P + glu L c L-Glutamate + ppi c Diphosphate  (cytosol)
   Genes: WP_004088421

637. gmp c+h2o c→gsn c+pi c, EC 3.1.3.5
   gmp c GMP C10H12N5O8P + h2o c H2O H2O → pi c Phosphate + gsn c Guanosine  (cytosol)
   Genes: WP_004084374

638. gsn c+h2o c→gua c+rib D c, EC 3.2.2.1, 3.2.2.8
   h2o c H2O H2O + gsn c Guanosine → gua c Guanine + rib D c D-Ribose  (cytosol)

639. atp c+gmp c⇌adp c+gdp c, EC 2.7.4.8
   gmp c GMP C10H12N5O8P + atp c ATP C10H12N5O13P3 ⇌ adp c ADP C10H12N5O10P2 + gdp c GDP C10H12N5O11P2  (cytosol)
   Genes: WP_004089000

640. air c→4ahmmp c
   air c 5-amino-1-(5-phospho-D-ribosyl)imidazole → 4ahmmp c 4-Amino-5-hydroxymethyl-2-methylpyrimidine  (cytosol)
   Genes: WP_172632654

641. 4ahmmp c+atp c→4ampm c+adp c+h c, EC 2.7.1.49
   4ahmmp c 4-Amino-5-hydroxymethyl-2-methylpyrimidine + atp c ATP C10H12N5O13P3 → adp c ADP C10H12N5O10P2 + h c H+ + 4ampm c 4-Amino-2-methyl-5-phosphomethylpyrimidine  (cytosol)
   Genes: WP_004088681

642. 4ampm c+atp c→2mahmp c+adp c, EC 2.7.4.7
   4ampm c 4-Amino-2-methyl-5-phosphomethylpyrimidine + atp c ATP C10H12N5O13P3 → adp c ADP C10H12N5O10P2 + 2mahmp c 2-Methyl-4-amino-5-hydroxymethylpyrimidine diphosphate  (cytosol)
   Genes: WP_004088681

643. cdpdhdecg c+glyc3p c→cmp c+h c+pgp160 c, EC 2.7.8.5
   cdpdhdecg c CDP-1,2-dihexadecanoylglycerol + glyc3p c Glycerol 3-phosphate → h c H+ + cmp c CMP C9H12N3O8P + pgp160 c Phosphatidylglycerophosphate (dihexadecanoyl, n-C16:0)  (cytosol)
   Genes: WP_004089556

644. glyc3p c+q8 c→dhap c+q8h2 c
   glyc3p c Glycerol 3-phosphate + q8 c Ubiquinone-8 → q8h2 c Ubiquinol-8 + dhap c Dihydroxyacetone phosphate  (cytosol)
   Genes: WP_004088278

645. glyc3p c+cdp12dgr1819Z160 c→cmp c+h c+pgp1819Z160 c
   glyc3p c Glycerol 3-phosphate + cdp12dgr1819Z160 c CDP-1-(11Z)-octadecenoyl,2-hexadecanoyl-sn-glycerol → h c H+ + cmp c CMP C9H12N3O8P + pgp1819Z160 c Phosphatidylglycerophosphate (1-(9Z)-octadecenoyl,2-hexadecanoyl, 18:1(9Z)/16:0)  (cytosol)
   Genes: WP_004089556

646. h2o c+pgp1819Z160 c→pi c+pg1819Z160 c
   h2o c H2O H2O + pgp1819Z160 c Phosphatidylglycerophosphate (1-(9Z)-octadecenoyl,2-hexadecanoyl, 18:1(9Z)/16:0) → pi c Phosphate + pg1819Z160 c Phosphatidylglycerol (1-(9Z)-octadecenoyl,2-hexadecanoyl, 18:1(9Z)/16:0)  (cytosol)

647. uacgam c+uagmda c→h c+uaagmda c+udp c, EC 2.4.1.227
   uacgam c UDP-N-acetyl-D-glucosamine + uagmda c Undecaprenyl-diphospho-N-acetylmuramoyl-L-alanyl-D-glutamyl-meso-2,6-diaminopimeloyl-D-alanyl-D-alanine → uaagmda c Undecaprenyl-diphospho-N-acetylmuramoyl-(N-acetylglucosamine)-L-ala-D-glu-meso-2,6-diaminopimeloyl-D-ala-D-ala + h c H+ + udp c UDP C9H11N2O12P2  (cytosol)
   Genes: WP_012382750

648. uaagmda c→h c+udcpdp c+peptido EC c
   uaagmda c Undecaprenyl-diphospho-N-acetylmuramoyl-(N-acetylglucosamine)-L-ala-D-glu-meso-2,6-diaminopimeloyl-D-ala-D-ala → h c H+ + peptido EC c Peptidoglycan subunit of Escherichia coli + udcpdp c Undecaprenyl diphosphate  (cytosol)

649. uacgam c⇌uacgala c, EC 5.1.3.2, 5.1.3.7
   uacgam c UDP-N-acetyl-D-glucosamine ⇌ uacgala_c_UDP N acetyl D galactosamine C17H25N3O17P2  (cytosol)
   Genes: WP_011097543 or WP_004088689 or WP_004088268

650. atp c+ptth c→adp c+h c+pan4p c, EC 2.7.1.33, 2.7.1.34
   ptth c Pantetheine + atp c ATP C10H12N5O13P3 → adp c ADP C10H12N5O10P2 + pan4p c Pantetheine 4'-phosphate + h c H+  (cytosol)
   Genes: WP_004089400

651. h2o c+xtp c→h c+ppi c+xmp c, EC 3.6.1.66
   xtp c XTP + h2o c H2O H2O → h c H+ + ppi c Diphosphate + xmp c Xanthosine 5'-phosphate  (cytosol)
   Genes: WP_011097520

652. h2o c+xmp c→pi c+xtsn c, EC 3.1.3.5
   h2o c H2O H2O + xmp c Xanthosine 5'-phosphate → pi c Phosphate + xtsn c Xanthosine  (cytosol)
   Genes: WP_004084374

653. glu5pept c+smscys c→peptide c+gglusem c
   glu5pept c 5-l-glutamyl-peptide + smscys c Se-methylselenocysteine → gglusem c Gamma-gamma-se-methylselenocysteine + peptide_c_TRNA charged with amino acids for peptide synthesis  (cytosol)
   Genes: WP_004087907

654. gtp c+h2o c→ahdt c+for c+h c, EC 3.5.4.16
   h2o c H2O H2O + gtp c GTP C10H12N5O14P3 → for c Formate + h c H+ + ahdt c 2-Amino-4-hydroxy-6-(erythro-1,2,3-trihydroxypropyl)dihydropteridine triphosphate  (cytosol)
   Genes: WP_004091133

655. ahdt c+h2o c→dhpmp c+h c+ppi c, EC 3.6.1.67
   ahdt c 2-Amino-4-hydroxy-6-(erythro-1,2,3-trihydroxypropyl)dihydropteridine triphosphate + h2o c H2O H2O → h c H+ + ppi c Diphosphate + dhpmp c Dihydroneopterin monophosphate  (cytosol)

656. dhpmp c+h2o c→dhnpt c+pi c
   h2o c H2O H2O + dhpmp c Dihydroneopterin monophosphate → pi c Phosphate + dhnpt c Dihydroneopterin  (cytosol)

657. dhnpt c⇌gcald c+2ahhmp c
   dhnpt c Dihydroneopterin ⇌ 2ahhmp c 2 Amino 4 hydroxy 6 hydroxymethyl 7 8 dihydropteridine C7H9N5O2 + gcald c Glycolaldehyde  (cytosol)
   Genes: WP_004089808

658. atp c+2ahhmp c→amp c+h c+2ahhmd c
   2ahhmp c 2 Amino 4 hydroxy 6 hydroxymethyl 7 8 dihydropteridine C7H9N5O2 + atp c ATP C10H12N5O13P3 → amp c AMP C10H12N5O7P + h c H+ + 2ahhmd c 2 Amino 4 hydroxy 6 hydroxymethyl 7 8 dihydropteridine diphosphate C7H8N5O8P2  (cytosol)
   Genes: WP_042466345 or WP_038231892

659. atp c+h2o c→adp c+h c+pi c, EC 3.6.3.50, 3.6.3.51, 3.6.3.53, 3.6.3.54, 3.6.3.52, 3.6.1.15, 3.6.3.9, 3.6.3.8, 3.6.3.6, 3.6.3.7, 3.6.3.1, 3.6.3.5, 3.6.3.3, 3.6.3.4, 3.6.3.2, 3.6.3.10, 3.6.3.11, 3.6.3.12, 3.6.3.14, 3.6.3.15, 3.6.3.16, 3.6.3.17, 3.6.3.18, 3.6.3.19, 3.6.4.8, 3.6.4.7, 3.6.4.6, 3.6.4.5, 3.6.4.9, 3.6.3.20, 3.6.4.4, 3.6.3.21, 3.6.4.3, 3.6.3.22, 3.6.4.2, 3.6.4.1, 3.6.3.23, 3.6.3.24, 3.6.3.25, 3.6.3.26, 3.6.3.27, 3.6.3.28, 3.6.3.29, 3.6.3.31, 3.6.3.30, 3.6.3.32, 3.6.3.34, 3.6.3.33, 3.6.3.35, 3.6.3.36, 3.6.3.37, 3.6.3.38, 3.6.3.39, 3.6.1.8, 3.6.1.3, 3.6.3.40, 3.6.3.41, 3.6.4.10, 3.6.3.42, 3.6.3.43, 3.6.4.11, 3.6.1.5, 3.6.3.44, 3.6.4.12, 3.6.4.13, 3.6.3.46, 3.6.3.47, 3.6.3.48, 3.6.3.49
   atp c ATP C10H12N5O13P3 + h2o c H2O H2O → pi c Phosphate + adp c ADP C10H12N5O10P2 + h c H+  (cytosol)

660. asp L c→fum c+nh4 c, EC 4.3.1.1
   asp L c L-Aspartate → fum c Fumarate + nh4 c Ammonium  (cytosol)
   Genes: WP_011097773

661. atp c+gdp c⇌adp c+gtp c, EC 2.7.4.6
   gdp c GDP C10H12N5O11P2 + atp c ATP C10H12N5O13P3 ⇌ adp c ADP C10H12N5O10P2 + gtp c GTP C10H12N5O14P3  (cytosol)
   Genes: WP_004083578

662. atp c+h2o c+2.0cit e+fe3 e→adp c+2.0cit c+fe3 c+h c+pi c
   fe3 e Iron (Fe3+) [extracellular space] + 2 cit e Citrate [extracellular space] + atp c ATP C10H12N5O13P3 [cytosol] + h2o c H2O H2O [cytosol] → pi c Phosphate [cytosol] + adp c ADP C10H12N5O10P2 [cytosol] + h c H+ [cytosol] + fe3 c Iron (Fe3+) [cytosol] + 2 cit c Citrate [cytosol]

663. h2o p+murein4p4p p→ala D p+murein4p3p p, EC 3.4.17.13
   h2o p H2O H2O + murein4p4p p Two linked disacharide tetrapeptide murein units (uncrosslinked, middle of chain) → ala D p D-Alanine + murein4p3p p Two linked disacharide tetrapeptide and tripeptide murein units (uncrosslinked, middle of chain)  (periplasm)

664. h2o p+murein4p3p p→ala D p+murein3p3p p, EC 3.4.17.13
   murein4p3p p Two linked disacharide tetrapeptide and tripeptide murein units (uncrosslinked, middle of chain) + h2o p H2O H2O → ala D p D-Alanine + murein3p3p p Two linked disacharide tripeptide murein units (uncrosslinked, middle of chain)  (periplasm)

665. atp c+duri c→adp c+dump c+h c, EC 2.7.1.145, 2.7.1.21
   duri c Deoxyuridine + atp c ATP C10H12N5O13P3 → adp c ADP C10H12N5O10P2 + h c H+ + dump c DUMP C9H11N2O8P  (cytosol)

666. atp c+gtp c+h2o c+so4 c→aps c+gdp c+pi c+ppi c, EC 2.7.7.4
   so4 c Sulfate + atp c ATP C10H12N5O13P3 + h2o c H2O H2O + gtp c GTP C10H12N5O14P3 → pi c Phosphate + gdp c GDP C10H12N5O11P2 + aps c Adenosine 5'-phosphosulfate + ppi c Diphosphate  (cytosol)

667. asp L c+atp c+trnaasp c→amp c+asptrna c+ppi c, EC 6.1.1.12, 6.1.1.23
   trnaasp c TRNA(Asp) + asp L c L-Aspartate + atp c ATP C10H12N5O13P3 → amp c AMP C10H12N5O7P + asptrna c L-Aspartyl-tRNA(Asp) + ppi c Diphosphate  (cytosol)
   Genes: WP_004089732

668. cdpdhdecg c+ser L c→cmp c+h c+ps160 c, EC 2.7.8.8
   cdpdhdecg c CDP-1,2-dihexadecanoylglycerol + ser L c L-Serine → ps160 c Phosphatidylserine (dihexadecanoyl, n-C16:0) + h c H+ + cmp c CMP C9H12N3O8P  (cytosol)
   Genes: WP_004089798

669. gtp c+h2o c→gmp c+h c+ppi c, EC 3.6.1.8, 3.6.1.9
   h2o c H2O H2O + gtp c GTP C10H12N5O14P3 → h c H+ + gmp c GMP C10H12N5O8P + ppi c Diphosphate  (cytosol)
   Genes: WP_011097520

670. h2o c+ppgpp c→gdp c+ppi c, EC 3.1.7.2
   ppgpp c Guanosine 3',5'-bis(diphosphate) + h2o c H2O H2O → gdp c GDP C10H12N5O11P2 + ppi c Diphosphate  (cytosol)
   Genes: WP_004089929

671. o2 c+2.0n2ppn c→2.0h c+2.0no2 c+2.0acetone c, EC 1.13.11.32, 1.13.12.16
   2 n2ppn c 2-Nitropropane + o2 c O2 O2 → 2 h c H+ + 2 acetone c Acetone + 2 no2 c Nitrite  (cytosol)
   Genes: WP_011097498

672. h2o c+nmn c→pi c+rnam c, EC 3.1.3.5
   nmn c NMN C11H14N2O8P + h2o c H2O H2O → pi c Phosphate + rnam c N Ribosylnicotinamide C11H15N2O5  (cytosol)
   Genes: WP_004084374

673. asp L c+h2o c+o2 c→h2o2 c+nh4 c+oaa c, EC 1.4.3.16, 1.4.3.2
   asp L c L-Aspartate + h2o c H2O H2O + o2 c O2 O2 → h2o2 c Hydrogen peroxide + oaa c Oxaloacetate + nh4 c Ammonium  (cytosol)
   Genes: WP_004089284 or WP_004572875

674. atp c+ser L c+trnaser c→amp c+ppi c+sertrna c, EC 6.1.1.11
   trnaser c TRNA(Ser) + ser L c L-Serine + atp c ATP C10H12N5O13P3 → amp c AMP C10H12N5O7P + sertrna c L-Seryl-tRNA(Ser) + ppi c Diphosphate  (cytosol)
   Genes: WP_004088264

675. 2pglyc c+h2o c→glyclt c+pi c, EC 3.1.3.18
   2pglyc c 2-Phosphoglycolate + h2o c H2O H2O → pi c Phosphate + glyclt c Glycolate C2H3O3  (cytosol)
   Genes: WP_004088499

676. atp c→adp c+pi c
   atp c ATP C10H12N5O13P3 → pi c Phosphate + adp c ADP C10H12N5O10P2  (cytosol)
   Genes: WP_011097758

677. thr L c→2obut c+nh4 c, EC 4.3.1.19
   thr L c L-Threonine → 2obut c 2-Oxobutanoate + nh4 c Ammonium  (cytosol)
   Genes: WP_004572807

678. amp c+h2o c→adn c+pi c, EC 3.1.3.5
   amp c AMP C10H12N5O7P + h2o c H2O H2O → pi c Phosphate + adn c Adenosine  (cytosol)
   Genes: WP_004084374

679. 5prdmbz c+h2o c→pi c+rdmbzi c, EC 3.1.3.73
   5prdmbz c N1-(5-Phospho-alpha-D-ribosyl)-5,6-dimethylbenzimidazole + h2o c H2O H2O → pi c Phosphate + rdmbzi c N1-(alpha-D-ribosyl)-5,6-dimethylbenzimidazole  (cytosol)

680. co2 c+dopa c⇌dhi562 c
   dopa c Dopamine + co2 c CO2 CO2 ⇌ dhi562 c Dhi562  (cytosol)

681. atp c+h2o c+selmeth c→pi c+ppi c+seasmet c, EC 2.5.1.6
   atp c ATP C10H12N5O13P3 + h2o c H2O H2O + selmeth c Selenomethionine → pi c Phosphate + seasmet c Se-Adenosylselenomethionine + ppi c Diphosphate  (cytosol)
   Genes: WP_004089874

682. chla soret exc c→0.65cholphya c+0.315chla qy1 exc c+0.65pho loss c+0.035chla qy2 exc c
   chla soret exc c Excited chlorophyll A, Soret band (short wavelength) → 0.315 chla qy1 exc c Photosystem I excited chlorophyll A, Qy band (long wavelength) + 0.65 pho loss c Photon energy loss (heat/fluorescence) + 0.035 chla qy2 exc c Photosystem II excited chlorophyll A, Qy band (long wavelength) + 0.65 cholphya c Chlorophyll a  (cytosol)

683. chla qy2 exc c→0.1cholphya c+0.9chla qy1 exc c+0.1pho loss c
   chla qy2 exc c Photosystem II excited chlorophyll A, Qy band (long wavelength) → 0.9 chla qy1 exc c Photosystem I excited chlorophyll A, Qy band (long wavelength) + 0.1 pho loss c Photon energy loss (heat/fluorescence) + 0.1 cholphya c Chlorophyll a  (cytosol)

684. 0.75cholphya c+bcaro exc c→caro c+0.75chla qy1 exc c+0.25pho loss c
   bcaro exc c Excited beta-carotene + 0.75 cholphya c Chlorophyll a → 0.75 chla qy1 exc c Photosystem I excited chlorophyll A, Qy band (long wavelength) + 0.25 pho loss c Photon energy loss (heat/fluorescence) + caro c Beta-Carotene  (cytosol)

685. 0.95cholphya c+allocy exc c→allocy c+0.05pho loss c+0.95chla qy2 exc c
   allocy exc c Excited allocyanobilin (phycobilisome core) + 0.95 cholphya c Chlorophyll a → 0.05 pho loss c Photon energy loss (heat/fluorescence) + 0.95 chla qy2 exc c Photosystem II excited chlorophyll A, Qy band (long wavelength) + allocy c Allocyanobilin (phycobilisome core)  (cytosol)

686. 2.0o2 c+2.03hanthrn c→2.0h2o2 c+cvn c
   2 3hanthrn c 3 Hydroxyanthranilate C7H7NO3 + 2 o2 c O2 O2 → 2 h2o2 c Hydrogen peroxide + cvn c Cinnavalinante  (cytosol)
   Genes: WP_012382660

687. 2.0pg HP c⇌glyc c+clpn HP c
   2 pg HP c Phosphatidylglycerol Hp specific ⇌ glyc c Glycerol + clpn HP c Cardiolipin (Hpylori)  (cytosol)

688. atp c+glyc c→adp c+glyc3p c+h c, EC 2.7.1.30
   glyc c Glycerol + atp c ATP C10H12N5O13P3 → adp c ADP C10H12N5O10P2 + h c H+ + glyc3p c Glycerol 3-phosphate  (cytosol)
   Genes: WP_004088276

689. h2o c+tre6p c→g6p c+glc D c, EC 3.2.1.122, 3.2.1.93
   tre6p c Alpha,alpha'-Trehalose 6-phosphate + h2o c H2O H2O → glc D c D-Glucose + g6p c D-Glucose 6-phosphate  (cytosol)

690. g6p c→g6p B c, EC 5.3.1.9, 5.1.3.15
   g6p c D-Glucose 6-phosphate → g6p B c Beta D glucose 6 phosphate C6H11O9P  (cytosol)
   Genes: WP_004572957

691. g1p c⇌g6p c, EC 5.4.2.8, 5.4.2.5, 5.4.2.2
   g1p c D-Glucose 1-phosphate ⇌ g6p c D-Glucose 6-phosphate  (cytosol)
   Genes: WP_004089079 or WP_004572931 or WP_011097510

692. atp c+glc D c→adp c+g6p c+h c, EC 2.7.1.2, 2.7.1.1
   glc D c D-Glucose + atp c ATP C10H12N5O13P3 → adp c ADP C10H12N5O10P2 + h c H+ + g6p c D-Glucose 6-phosphate  (cytosol)
   Genes: WP_004089300 or WP_004089098

693. h2o c+ncam c→nac c+nh4 c, EC 3.5.1.19
   ncam c Nicotinamide + h2o c H2O H2O → nac c Nicotinate + nh4 c Ammonium  (cytosol)
   Genes: WP_004088271

694. 2oph c+0.5o2 c→2ohph c
   2oph c 2-Octaprenylphenol + 0.5 o2 c O2 O2 → 2ohph c 2-Octaprenyl-6-hydroxyphenol  (cytosol)
   Genes: WP_004572819

695. zeax exc c→zeax c+pho loss c
   zeax exc c Zeaxanthin (excited) → zeax c Zeaxanthin + pho loss c Photon energy loss (heat/fluorescence)  (cytosol)

696. man1p c⇌man6p c, EC 5.4.2.8
   man1p c D-Mannose 1-phosphate ⇌ man6p c D-Mannose 6-phosphate  (cytosol)
   Genes: WP_004089079 or WP_004572931 or WP_011097510

697. atp c+gal c→adp c+gal1p c+h c, EC 2.7.1.6
   gal c D-Galactose + atp c ATP C10H12N5O13P3 → adp c ADP C10H12N5O10P2 + h c H+ + gal1p c Alpha-D-Galactose 1-phosphate  (cytosol)

698. asp L c+o2 c→h c+h2o2 c+iasp c, EC 1.4.3.16
   asp L c L-Aspartate + o2 c O2 O2 → h2o2 c Hydrogen peroxide + h c H+ + iasp c Iminoaspartate  (cytosol)
   Genes: WP_004089284 or WP_004572875

699. gtp c+3.0h2o c→for c+2.0h c+ppi c+25dhpp c
   3 h2o c H2O H2O + gtp c GTP C10H12N5O14P3 → for c Formate + 2 h c H+ + ppi c Diphosphate + 25dhpp c 2 5 Diamino 6 hydroxy 4 5 phosphoribosylamino pyrimidine C9H14N5O8P  (cytosol)
   Genes: WP_004089678

700. acser c+tsul c→ac c+scys L c, EC 2.5.1.47
   acser c O-Acetyl-L-serine + tsul c Thiosulfate → ac c Acetate + scys L c S-Sulfo-L-cysteine  (cytosol)
   Genes: WP_004088146

701. h2o c+selcyst c→h c+nh4 c+pyr c+selhcys c, EC 4.4.1.8
   selcyst c Selenocystathionine + h2o c H2O H2O → selhcys c Selenohomocysteine + h c H+ + pyr c Pyruvate + nh4 c Ammonium  (cytosol)
   Genes: WP_004088196

702. h2o c+chtbs c→2.0acgam c, EC 3.2.1.52
   chtbs c N,N'-diacetylchitobiose + h2o c H2O H2O → 2 acgam c N-Acetyl-D-glucosamine  (cytosol)
   Genes: WP_004091030

703. Largn c→co2 c+h2o c+phe L c, EC 4.2.1.91, 4.2.1.51
   Largn c L-Arogenate → co2 c CO2 CO2 + phe L c L-Phenylalanine + h2o c H2O H2O  (cytosol)
   Genes: WP_004091077

704. atp c+phe L c+trnaphe c→amp c+phetrna c+ppi c, EC 6.1.1.20
   trnaphe c TRNA(Phe) + phe L c L-Phenylalanine + atp c ATP C10H12N5O13P3 → amp c AMP C10H12N5O7P + phetrna c L-Phenylalanyl-tRNA(Phe) + ppi c Diphosphate  (cytosol)

705. h2o c+sl26da c→26dap LL c+succ c, EC 3.5.1.18
   sl26da c N-Succinyl-LL-2,6-diaminoheptanedioate + h2o c H2O H2O → 26dap LL c LL-2,6-Diaminoheptanedioate + succ c Succinate  (cytosol)
   Genes: WP_011097497

706. 26dap LL c⇌26dap M c, EC 5.1.1.7
   26dap LL c LL-2,6-Diaminoheptanedioate ⇌ 26dap M c Meso-2,6-Diaminoheptanedioate  (cytosol)
   Genes: WP_012382526

707. 23dhmb c→3mob c+h2o c, EC 4.2.1.9
   23dhmb c (R)-2,3-Dihydroxy-3-methylbutanoate → 3mob c 3-Methyl-2-oxobutanoate + h2o c H2O H2O  (cytosol)
   Genes: WP_004087662 or WP_004089304

708. taur c+glu5pept c→peptide c+glu5t c
   glu5pept c 5-l-glutamyl-peptide + taur c Taurine C2H7NO3S → glu5t c 5-l-glutamyl-taurine + peptide_c_TRNA charged with amino acids for peptide synthesis  (cytosol)
   Genes: WP_004087907

709. h2o c+o2 c+pyam5p c→h2o2 c+nh4 c+pydx5p c, EC 1.4.3.5
   pyam5p c Pyridoxamine 5'-phosphate + h2o c H2O H2O + o2 c O2 O2 → h2o2 c Hydrogen peroxide + pydx5p c Pyridoxal 5'-phosphate + nh4 c Ammonium  (cytosol)
   Genes: WP_004090626

710. atp c+trnaval c+val L c→amp c+ppi c+valtrna c, EC 6.1.1.9
   trnaval c TRNA(Val) + val L c L-Valine + atp c ATP C10H12N5O13P3 → amp c AMP C10H12N5O7P + valtrna c L-Valyl-tRNA(Val) + ppi c Diphosphate  (cytosol)
   Genes: WP_004087603

711. r1p c⇌r5p c, EC 5.4.2.7, 5.4.2.2
   r1p c Alpha-D-Ribose 1-phosphate ⇌ r5p c Alpha-D-Ribose 5-phosphate  (cytosol)
   Genes: WP_004089079 or WP_004572931 or WP_011097510

712. r5p c⇌ru5p D c, EC 5.3.1.6
   r5p c Alpha-D-Ribose 5-phosphate ⇌ ru5p D c D-Ribulose 5-phosphate  (cytosol)
   Genes: WP_004091185

713. ru5p D c⇌ara5p c, EC 5.3.1.13
   ru5p D c D-Ribulose 5-phosphate ⇌ ara5p c D-Arabinose 5-phosphate  (cytosol)
   Genes: WP_011097728

714. ru5p D c→db4p c+for c+h c, EC 4.1.99.12
   ru5p D c D-Ribulose 5-phosphate → for c Formate + h c H+ + db4p c 3,4-dihydroxy-2-butanone 4-phosphate  (cytosol)
   Genes: WP_004089678

715. ru5p D c⇌xu5p D c, EC 5.1.3.1
   ru5p D c D-Ribulose 5-phosphate ⇌ xu5p D c D-Xylulose 5-phosphate  (cytosol)
   Genes: WP_004572980

716. atp c+hom L c→adp c+h c+phom c, EC 2.7.1.39
   hom L c L-Homoserine + atp c ATP C10H12N5O13P3 → adp c ADP C10H12N5O10P2 + h c H+ + phom c O-Phospho-L-homoserine  (cytosol)
   Genes: WP_004083414

717. atp c+ptcys c→4ppcys c+adp c+h c, EC 2.7.1.33
   ptcys c N-Pantothenoylcysteine + atp c ATP C10H12N5O13P3 → adp c ADP C10H12N5O10P2 + h c H+ + 4ppcys c N-((R)-4-Phosphopantothenoyl)-L-cysteine  (cytosol)
   Genes: WP_004089400

718. 2pg c⇌3pg c, EC 5.4.2.1, 5.4.2.12, 5.4.2.11
   2pg c D-Glycerate 2-phosphate ⇌ 3pg c 3-Phospho-D-glycerate  (cytosol)
   Genes: WP_004572916

719. murein5p5p5p p→2.0ala D p+murein5px4px4p p
   murein5p5p5p p Three linked disacharide pentapeptide murein units (uncrosslinked, middle of chain) → 2 ala D p D-Alanine + murein5px4px4p p Three disacharide linked murein units (pentapeptide crosslinked tetrapeptide (A2pm->D-ala) tetrapeptide corsslinked tetrapeptide (A2pm->D-ala)) (middle of chain)  (periplasm)
   Genes: WP_004090588 or WP_011098289

720. h2o c+mi3p D c→inost c+pi c, EC 3.1.3.25
   mi3p D c 1D-myo-Inositol 3-phosphate + h2o c H2O H2O → pi c Phosphate + inost c Myo-Inositol  (cytosol)
   Genes: WP_004088505

721. 5mtr c+atp c→adp c+h c+5mdr1p c, EC 2.7.1.100
   5mtr c 5-Methylthio-D-ribose + atp c ATP C10H12N5O13P3 → adp c ADP C10H12N5O10P2 + h c H+ + 5mdr1p c 5-Methylthio-5-deoxy-D-ribose 1-phosphate  (cytosol)

722. atp c+lys L c+trnalys c→amp c+lystrna c+ppi c, EC 6.1.1.6
   trnalys c TRNA(Lys) + lys L c L-Lysine + atp c ATP C10H12N5O13P3 → amp c AMP C10H12N5O7P + ppi c Diphosphate + lystrna c L-Lysine-tRNA (Lys)  (cytosol)
   Genes: WP_004090013 or WP_004090356

723. acser c+seln c→ac c+2.0h c+selcys c, EC 2.5.1.47
   acser c O-Acetyl-L-serine + seln c Selenide → ac c Acetate + 2 h c H+ + selcys c Selenocysteine  (cytosol)
   Genes: WP_004088146

724. murein5p5p p→ala D p+murein5px4p p
   murein5p5p p Two linked disacharide pentapeptide murein units (uncrosslinked, middle of chain) → ala D p D-Alanine + murein5px4p p Two disacharide linked murein units, pentapeptide crosslinked tetrapeptide (A2pm->D-ala) (middle of chain)  (periplasm)
   Genes: WP_004090588 or WP_011098289

725. h2o p+murein5px4p p→alaala p+murein3px4p p, EC 3.4.17.13
   murein5px4p p Two disacharide linked murein units, pentapeptide crosslinked tetrapeptide (A2pm->D-ala) (middle of chain) + h2o p H2O H2O → alaala p D-Alanyl-D-alanine + murein3px4p p Two disacharide linked murein units, tripeptide crosslinked tetrapeptide (A2pm->D-ala) (middle of chain)  (periplasm)

726. dcmp c+h2o c→dcyt c+pi c, EC 3.1.3.5, 3.1.3.89
   dcmp c DCMP C9H12N3O7P + h2o c H2O H2O → pi c Phosphate + dcyt c Deoxycytidine  (cytosol)
   Genes: WP_004084374

727. no c+o2s c→no3 c
   no c Nitric oxide + o2s c Superoxide anion → no3 c Nitrate  (cytosol)

728. 3hbcoa R c⇌b2coa c+h2o c, EC 4.2.1.55
   3hbcoa R c (R)-3-Hydroxybutyryl-CoA ⇌ b2coa c Crotonoyl-CoA + h2o c H2O H2O  (cytosol)
   Genes: WP_004572809

729. preq1 c→preqtrna c
   preq1 c 7-aminomethyl-7-deazaguanine → preqtrna c 7-aminomethyl-7-deazaguaninyl tRNA  (cytosol)
   Genes: WP_004572967

730. lac L c⇌lac D c, EC 5.1.2.1
   lac L c L-Lactate ⇌ lac D c D-Lactate  (cytosol)

731. ap4a c+h2o c→2.0adp c+2.0h c, EC 3.6.1.41
   h2o c H2O H2O + ap4a c P1,P4-Bis(5'-adenosyl) tetraphosphate → 2 adp c ADP C10H12N5O10P2 + 2 h c H+  (cytosol)
   Genes: WP_011098001

732. amp c+atp c⇌2.0adp c, EC 2.7.4.3
   amp c AMP C10H12N5O7P + atp c ATP C10H12N5O13P3 ⇌ 2 adp c ADP C10H12N5O10P2  (cytosol)
   Genes: WP_004087997

733. atp c+gtp c→amp c+gdptp c+h c, EC 2.7.6.5
   atp c ATP C10H12N5O13P3 + gtp c GTP C10H12N5O14P3 → amp c AMP C10H12N5O7P + gdptp c Guanosine 3'-diphosphate 5'-triphosphate + h c H+  (cytosol)
   Genes: WP_004090591 or WP_004089929

734. murein5p5p p→alaala p+murein5px3p p
   murein5p5p p Two linked disacharide pentapeptide murein units (uncrosslinked, middle of chain) → alaala p D-Alanyl-D-alanine + murein5px3p p Two disacharide linked murein units, pentapeptide corsslinked tripeptide (A2pm->A2pm) (middle of chain)  (periplasm)
   Genes: WP_004090588 or WP_011098289

735. adphep DD c→adphep LD c, EC 5.1.3.20
   adphep DD c ADP-D-glycero-D-manno-heptose → adphep LD c ADP-L-glycero-D-manno-heptose  (cytosol)
   Genes: WP_004088689

736. adphep LD c+atp c→adp c+h c+adphep7p LD c
   adphep LD c ADP-L-glycero-D-manno-heptose + atp c ATP C10H12N5O13P3 → adp c ADP C10H12N5O10P2 + h c H+ + adphep7p LD c ADP-L-glycero-D-manno-heptose-7-phosphate  (cytosol)

737. 3hivcoa c⇌h2o c+3mb2coa c
   3hivcoa c 3-Hydroxyisovaleryl-CoA ⇌ h2o c H2O H2O + 3mb2coa c 3-Methylbut-2-enoyl-CoA  (cytosol)

738. dhptd c→h2o c+hmfurn c
   dhptd c 4,5-dihydroxy-2,3-pentanedione → hmfurn c 4-hydroxy-5-methyl-3(2H)-furanone + h2o c H2O H2O  (cytosol)

739. cdpglc c→h2o c+cdp4dh6doglc c, EC 4.2.1.45
   cdpglc c CDP-glucose → cdp4dh6doglc c CDP-4-dehydro-6-deoxy-D-glucose + h2o c H2O H2O  (cytosol)
   Genes: WP_011097543

740. h2o p+murein5p5p p→alaala p+murein5p3p p, EC 3.4.17.13
   murein5p5p p Two linked disacharide pentapeptide murein units (uncrosslinked, middle of chain) + h2o p H2O H2O → murein5p3p p Two linked disacharide pentapeptide and tripeptide murein units (uncrosslinked, middle of chain) + alaala p D-Alanyl-D-alanine  (periplasm)

741. damp c+h2o c→dad 2 c+pi c, EC 3.1.3.5, 3.1.3.89
   damp c DAMP C10H12N5O6P + h2o c H2O H2O → pi c Phosphate + dad 2 c Deoxyadenosine  (cytosol)
   Genes: WP_004084374

742. h2o c+cysi L c→nh4 c+pyr c+thcys c, EC 4.4.1.8, 4.4.1.1
   cysi L c L Cystine C6H12N2O4S2 + h2o c H2O H2O → thcys c Thiocysteine + pyr c Pyruvate + nh4 c Ammonium  (cytosol)
   Genes: WP_004088196

743. atp c+thr L c+trnathr c→amp c+ppi c+thrtrna c, EC 6.1.1.3
   thr L c L-Threonine + atp c ATP C10H12N5O13P3 + trnathr c TRNA(Thr) → amp c AMP C10H12N5O7P + ppi c Diphosphate + thrtrna c L-Threonyl-tRNA(Thr)  (cytosol)
   Genes: WP_004090399

744. 3hbutACP c⇌but2eACP c+h2o c
   3hbutACP c (R)-3-Hydroxybutanoyl-[acyl-carrier protein] ⇌ but2eACP c But-2-enoyl-[acyl-carrier protein] + h2o c H2O H2O  (cytosol)
   Genes: WP_004089335

745. ser L c→nh4 c+pyr c, EC 4.3.1.15, 4.3.1.19, 4.3.1.17
   ser L c L-Serine → pyr c Pyruvate + nh4 c Ammonium  (cytosol)
   Genes: WP_004572807

746. h2o c+seahcys c→adn c+selhcys c, EC 3.3.1.1
   seahcys c Se-Adenosylselenohomocysteine + h2o c H2O H2O → selhcys c Selenohomocysteine + adn c Adenosine  (cytosol)

747. atp c+leu L c+trnaleu c→amp c+leutrna c+ppi c, EC 6.1.1.4
   leu L c L-Leucine + trnaleu c TRNA(Leu) + atp c ATP C10H12N5O13P3 → amp c AMP C10H12N5O7P + leutrna c L-Leucyl-tRNA(Leu) + ppi c Diphosphate  (cytosol)
   Genes: WP_004088586

748. h2o c+prbatp c→h c+ppi c+prbamp c, EC 3.6.1.31
   prbatp c 1-(5-Phosphoribosyl)-ATP + h2o c H2O H2O → h c H+ + prbamp c 1-(5-Phosphoribosyl)-AMP + ppi c Diphosphate  (cytosol)
   Genes: WP_004088320

749. h2o c+prbamp c→prfp c, EC 3.5.4.19
   prbamp c 1-(5-Phosphoribosyl)-AMP + h2o c H2O H2O → prfp c 1-(5-Phosphoribosyl)-5-[(5-phosphoribosylamino)methylideneamino]imidazole-4-carboxamide  (cytosol)
   Genes: WP_004088320

750. prfp c⇌prlp c, EC 5.3.1.16
   prfp c 1-(5-Phosphoribosyl)-5-[(5-phosphoribosylamino)methylideneamino]imidazole-4-carboxamide ⇌ prlp c 5-[(5-phospho-1-deoxyribulos-1-ylamino)methylideneamino]-1-(5-phosphoribosyl)imidazole-4-carboxamide  (cytosol)
   Genes: WP_004088319 or WP_004088318

751. h2o c+lgt S c→gthrd c+h c+lac D c, EC 3.1.2.6
   lgt S c (R)-S-Lactoylglutathione + h2o c H2O H2O → h c H+ + lac D c D-Lactate + gthrd c Reduced glutathione  (cytosol)
   Genes: WP_011098005

752. tg160 c→12dgr160 c+0.015decacid c+0.048dodecacid c+0.003tetdecacid c+0.003pendecacid c+0.281hexadecacid c+0.192hexedecacid c+0.017hepadecacid c+0.016hepedecacid c+0.008octadecacid c+0.375octedecacid c+0.041bhdodec c
   tg160 c Triacylglycerol → 0.281 hexadecacid c Hexadecanoic acid + 0.192 hexedecacid c Hexadecenoic acid + 0.003 tetdecacid c Tetradecanoic acid + 12dgr160 c 1,2-Diacyl-sn-glycerol (dihexadecanoyl, n-C16:0) + 0.015 decacid c Decanoic acid + 0.048 dodecacid c Dodecanoic acid + 0.003 pendecacid c Pentadecanoic acid + 0.017 hepadecacid c Heptadecanoic acid + 0.016 hepedecacid c Heptadecenoic acid + 0.008 octadecacid c Octadecanoic acid + 0.375 octedecacid c Octadecenoic acid + 0.041 bhdodec c Beta hydroxy dodecanoic acid  (cytosol)
   Genes: WP_012382466

753. 12dgr160 c+atp c→adp c+h c+pa160 c, EC 2.7.1.107
   12dgr160 c 1,2-Diacyl-sn-glycerol (dihexadecanoyl, n-C16:0) + atp c ATP C10H12N5O13P3 → adp c ADP C10H12N5O10P2 + h c H+ + pa160 c 1,2-dihexadecanoyl-sn-glycerol 3-phosphate  (cytosol)
   Genes: WP_004091057

754. 12dgr160 c→0.015decacid c+0.048dodecacid c+0.003tetdecacid c+0.003pendecacid c+0.281hexadecacid c+0.192hexedecacid c+0.017hepadecacid c+0.016hepedecacid c+0.008octadecacid c+0.375octedecacid c+0.041bhdodec c+ag160 c
   12dgr160 c 1,2-Diacyl-sn-glycerol (dihexadecanoyl, n-C16:0) → 0.281 hexadecacid c Hexadecanoic acid + 0.192 hexedecacid c Hexadecenoic acid + 0.003 tetdecacid c Tetradecanoic acid + ag160 c Acylglycerol + 0.015 decacid c Decanoic acid + 0.048 dodecacid c Dodecanoic acid + 0.003 pendecacid c Pentadecanoic acid + 0.017 hepadecacid c Heptadecanoic acid + 0.016 hepedecacid c Heptadecenoic acid + 0.008 octadecacid c Octadecanoic acid + 0.375 octedecacid c Octadecenoic acid + 0.041 bhdodec c Beta hydroxy dodecanoic acid  (cytosol)
   Genes: WP_012382466

755. atp c+fru c→adp c+f6p c+h c, EC 2.7.1.1, 2.7.1.4
   fru c D-Fructose + atp c ATP C10H12N5O13P3 → adp c ADP C10H12N5O10P2 + h c H+ + f6p c D-Fructose 6-phosphate  (cytosol)
   Genes: WP_011097978

756. anhm c+atp c+h2o c→acmum6p c+adp c+h c
   anhm c 1,6-anhydrous-N-Acetylmuramate + atp c ATP C10H12N5O13P3 + h2o c H2O H2O → adp c ADP C10H12N5O10P2 + h c H+ + acmum6p c N-acetylmuramate 6-phosphate  (cytosol)
   Genes: WP_004087784

757. 4mlacac c→4fumacac c, EC 5.2.1.2
   4mlacac c 4 Maleylacetoacetate C8H6O6 → 4fumacac c 4 Fumarylacetoacetate C8H6O6  (cytosol)
   Genes: WP_004089618

758. h2o c+paps c→aps c+pi c, EC 3.1.3.7
   paps c 3'-Phosphoadenylyl sulfate + h2o c H2O H2O → pi c Phosphate + aps c Adenosine 5'-phosphosulfate  (cytosol)
   Genes: WP_011097521

759. udcpp c+ugmda c→uagmda c+ump c, EC 2.7.8.13
   udcpp c Undecaprenyl phosphate + ugmda c UDP-N-acetylmuramoyl-L-alanyl-D-glutamyl-meso-2,6-diaminopimeloyl-D-alanyl-D-alanine → uagmda c Undecaprenyl-diphospho-N-acetylmuramoyl-L-alanyl-D-glutamyl-meso-2,6-diaminopimeloyl-D-alanyl-D-alanine + ump c UMP C9H11N2O9P  (cytosol)
   Genes: WP_004084478

760. lipidX2 c+u23ga2 c→h c+udp c+lipidAds2 c
   lipidX2 c 2,3-Bis(3-hydroxyhexadecanoyl)-beta-D-glucosaminyl 1-phosphate + u23ga2 c UDP-2,3-bis(3-hydroxyhexadecanoyl)glucosamine → h c H+ + udp c UDP C9H11N2O12P2 + lipidAds2 c Lipid A Disaccharide (cyanobacterial)  (cytosol)
   Genes: WP_004089337

761. 360.0atp c+720.0gtp c+1080.0h2o c+ps2d1 exc um→360.0adp c+720.0gdp c+1080.0h c+1080.0pi c+ps2d1 um
   ps2d1 exc um Damaged PSII D1 protein [thylakoid membrane] + 360 atp c ATP C10H12N5O13P3 [cytosol] + 1080 h2o c H2O H2O [cytosol] + 720 gtp c GTP C10H12N5O14P3 [cytosol] → 1080 pi c Phosphate [cytosol] + 360 adp c ADP C10H12N5O10P2 [cytosol] + 720 gdp c GDP C10H12N5O11P2 [cytosol] + 1080 h c H+ [cytosol] + ps2d1 um PSII D1 protein [thylakoid membrane]

762. p680 exc um+0.01ps2d1 um→p680 um+0.01ps2d1 exc um
   p680 exc um PSII reaction center P680, excited + 0.01 ps2d1 um PSII D1 protein → 0.01 ps2d1 exc um Damaged PSII D1 protein + p680 um PSII reaction center P680  (thylakoid membrane)

763. dhor S c+q8 c→orot c+q8h2 c
   dhor S c (S)-Dihydroorotate + q8 c Ubiquinone-8 → q8h2 c Ubiquinol-8 + orot c Orotate C5H3N2O4  (cytosol)
   Genes: WP_004090333

764. h2o c+u23ga2 c→2.0h c+ump c+lipidX2 c
   h2o c H2O H2O + u23ga2 c UDP-2,3-bis(3-hydroxyhexadecanoyl)glucosamine → 2 h c H+ + lipidX2 c 2,3-Bis(3-hydroxyhexadecanoyl)-beta-D-glucosaminyl 1-phosphate + ump c UMP C9H11N2O9P  (cytosol)

765. 2oxoadp c+lpam c→co2 c+S gtrdhdlp c
   2oxoadp c 2 Oxoadipate C6H6O5 + lpam_c_Lipoamide C8H15NOS2 → co2 c CO2 CO2 + S gtrdhdlp c S-Glutaryldihydrolipoamide  (cytosol)
   Genes: WP_011097772

766. atp c+pnto R c→4ppan c+adp c+h c, EC 2.7.1.33
   pnto R c (R)-Pantothenate + atp c ATP C10H12N5O13P3 → adp c ADP C10H12N5O10P2 + h c H+ + 4ppan c D-4'-Phosphopantothenate  (cytosol)
   Genes: WP_004089400

767. h2o c+4.0ppbng c→hmbil c+4.0nh4 c, EC 4.3.1.8, 2.5.1.61
   4 ppbng c Porphobilinogen + h2o c H2O H2O → hmbil c Hydroxymethylbilane + 4 nh4 c Ammonium  (cytosol)
   Genes: WP_004087310